One subsystem of 2_gapfilling_blastp (AuReMe/MeneVal), a genome-scale metabolic model of an organism or community that the file does not name: 3 reactions and 24 genes.

1. Probable inorganic polyphosphate/ATP-NAD kinase
   NAD+ + ATP -> H+ + NADP+ + ADP  (cytosol)
   Genes: c3137

2. NADH dehydrogenase I
   a ubiquinone [cytosol] + 5 H+ [cytosol] + NADH [cytosol] <-> 4 H+ [extracellular] + NAD+ [cytosol] + an ubiquinol [cytosol]
   Genes: (c2819) or (c2828) or (c2822) or (c2827) or (c2829) or (c2817) or (c2824) or (c2825) or (c2826) or (c2818) or (c2821) or (c2823) or (c2820) or (c1382) or (c1002) or (c1364) or (c3713) or (c5299 and c5021) or (c0420)

3. NAD(P) transhydrogenase
   NAD+ + NADPH <-> NADP+ + NADH  (cytosol)
   Genes: (c1994) or (c1995) or (c4923)

Subsystem: NAD(P)/NADPH interconversion